Organism: Homo sapiens
Category: Metabolic

Description
A triglyceride (TG, triacylglycerol, TAG, or triacylglyceride) is an ester derived from glycerol and three fatty acids. Triglycerides are the main constituents of body fat in humans and other animals, as well as vegetable fat. They are also present in the blood to enable the bidirectional transference of adipose fat and blood glucose from the liver, and are a major component of human skin oils. (Wikipedia) De novo biosynthesis of triglycerides is also known as the phosphatidic acid pathway, and it is mainly associated with the liver and adipose tissue. All membrane-localized enzymes are coloured dark green in the image. First, dihydroxyacetone phosphate (or glycerone phosphate) from glycolysis is used by the cytosolic enzyme glycerol-3-phosphate dehydrogenase [NAD(+)] to synthesize sn-glycerol 3-phosphate. Second, the mitochondrial outer membrane enzyme glycerol-3-phosphate acyltransferase esterifies an acyl-group to the sn-1 position of sn-glycerol 3-phosphate to form 1-acyl-sn-glycerol 3-phosphate (lysophosphatidic acid or LPA). The next three steps are localized to the endoplasmic reticulum membrane. The enzyme 1-acyl-sn-glycerol-3-phosphate acyltransferase converts LPA into phosphatidic acid (1,2-diacyl-sn-glycerol 3-phosphate) by esterifying an acyl-group to the sn-2 position of the glycerol backbone. Next, magnesium-dependent phosphatidate phosphatase catalyzes the conversion of phosphatidic acid into diacylglycerol. Last, the enzyme diacylglycerol O-acyltransferase synthesizes triacylglycerol from diacylglycerol and a fatty acyl-CoA.

Proteins
Glycerol-3-phosphate acyltransferase 1, mitochondrial (GPAM, Q9HCL2); Glycerol-3-phosphate dehydrogenase [NAD(+)], cytoplasmic (GPD1, P21695); 1-acyl-sn-glycerol-3-phosphate acyltransferase alpha (AGPAT1, Q99943); Diacylglycerol O-acyltransferase 1 (DGAT1, O75907); Phosphatidate phosphatase LPIN1 (LPIN1, Q14693)

Metabolites
Coenzyme A; DG(21:0/12:0/0:0); Dihydroxyacetone phosphate; Glycerol 3-phosphate; Heneicosanoyl-CoA; Hydrogen Ion; LPA(21:0/0:0); Lauroyl-CoA; NAD; NADH; PA(21:0/12:0); Palmityl-CoA; Phosphate; TG(21:0/12:0/16:0); Water

Reactions and transport
1. NADH + Dihydroxyacetone phosphate + Hydrogen Ion => NAD + Glycerol 3-phosphate; catalysed by Glycerol-3-phosphate dehydrogenase [NAD(+)], cytoplasmic (GPD1)
2. Heneicosanoyl-CoA + Glycerol 3-phosphate => Coenzyme A + LPA(21:0/0:0); catalysed by Glycerol-3-phosphate acyltransferase 1, mitochondrial (GPAM)
3. LPA(21:0/0:0) + Lauroyl-CoA => Coenzyme A + PA(21:0/12:0); catalysed by 1-acyl-sn-glycerol-3-phosphate acyltransferase alpha (AGPAT1)
4. Water + PA(21:0/12:0) => DG(21:0/12:0/0:0) + Phosphate; catalysed by Phosphatidate phosphatase LPIN1 (LPIN1)
5. DG(21:0/12:0/0:0) + Palmityl-CoA => Coenzyme A + TG(21:0/12:0/16:0); catalysed by Diacylglycerol O-acyltransferase 1 (DGAT1)

Linked pathways
Glycolysis via Dihydroxyacetone phosphate

References
PMID 18238778, PMID 21873652, PMID 16214399, PMID 8944226, PMID 24549054, PMID 7772607, PMID 14702039, PMID 17974005

Pathway: De Novo Triacylglycerol Biosynthesis TG(21:0/12:0/16:0) (SMP0026397, PW027272)